Porphyrin and chlorophyll metabolism in [Bacteroides] sp. CAG:144 (metagenomic species pangenome msp_0412)
Subsystem of Gut microbiome atlas model msp_0412, a genome-scale metabolic model of [Bacteroides] sp. CAG:144 (metagenomic species pangenome msp_0412). It holds 24 reactions.
The model file names no subsystems; reactions are grouped by the subsystem or pathway that their identifiers have in BiGG, VMH, KEGG or MetaCyc, so a group may be only a fragment of its pathway.

- 2 5-Aminolevulinate => 2 H2O + H+ + Porphobilinogen in the cytosol. 5-Aminolevulinate hydro-lyase(adding 5-aminolevulinate and (EC 4.2.1.24), no gene assigned.
- H2O + 4 Porphobilinogen => 4 NH3 + Hydroxymethylbilane in the cytosol. Porphobilinogen ammonia-lyase (polymerizing) (EC 2.5.1.61, 4.3.1.8), no gene assigned.
- Hydroxymethylbilane <=> H2O + UroporphyrinogenIII in the cytosol. Hydroxymethylbilane hydro-lyase(cyclizing) (EC 4.2.1.75), no gene assigned.
- 2 S-Adenosyl-L-methionine + UroporphyrinogenIII <=> 2 S-Adenosyl-homocysteine + 2 H+ + Precorrin 2 in the cytosol. S-Adenosyl-L-methionine:uroporphyrin-III C-methyltransferase (EC 2.1.1.107), no gene assigned.
- S-Adenosyl-L-methionine + Precorrin 3B <=> S-Adenosyl-homocysteine + 2 H+ + Precorrin 4 in the cytosol. S-Adenosyl-L-methionine:precorrin-3B C17-methyltransferase (EC 2.1.1.131), no gene assigned.
- S-Adenosyl-L-methionine + Precorrin 4 <=> S-Adenosyl-homocysteine + H+ + Precorrin 5 in the cytosol. S-adenosyl-L-methionine:precorrin-4 C11 methyltransferase (EC 2.1.1.133), no gene assigned.
- S-Adenosyl-L-methionine + Cobalt-precorrin 3 <=> S-Adenosyl-homocysteine + H+ + Cobalt-precorrin 4 in the cytosol. precorrin-3B C17-methyltransferase (EC 2.1.1.131), no gene assigned.
- S-Adenosyl-L-methionine + Cobalt-precorrin 4 <=> S-Adenosyl-homocysteine + Cobalt-precorrin 5 in the cytosol. cobalt-precorrin-4 methyltransferase (EC 2.1.1.133), no gene assigned.
- O2 + 4 H+ + 4 Fe2+ => 2 H2O + 4 fe3 in the cytosol. Fe(II):oxygen oxidoreductase (EC 1.16.3.1), no gene assigned.
- Protoporphyrin + Fe2+ => Heme + 2 H+ in the cytosol. Protoporphyrin ferro-lyase (EC 4.99.1.1), no gene assigned.
- 5-Aminolevulinate <=> L-Glutamate1-semialdehyde in the cytosol. (S)-4-Amino-5-oxopentanoate 4,5-aminomutase (EC 5.4.3.8), no gene assigned.
- NADPH + H+ + L-Glutamyl-tRNA-Glu <=> NADP + L-Glutamate1-semialdehyde + tRNA-Glu in the cytosol. L-glutamate-semialdehyde: NADP+ (EC 1.2.1.70), no gene assigned.
- ATP + L-Glutamate + H+ + tRNA-Glu => PPi + AMP + L-Glutamyl-tRNA-Glu in the cytosol. L-Glutamate:tRNA(Glu) ligase (AMP-forming) (EC 6.1.1.17, 6.1.1.24), no gene assigned.
- H+ + L-Threonine phosphate => CO2 + (R)-1-Aminopropan-2-yl phosphate in the cytosol. L-threonine-O-3-phosphate carboxy-lyase (EC 4.1.1.81), no gene assigned.
- ATP + (R)-1-Aminopropan-2-yl phosphate + Adenosylcobyric acid <=> ADP + Phosphate + 2 H+ + Adenosyl cobinamide phosphate in the cytosol. adenosylcobyric acid:(R)-1-aminopropan-2-yl phosphate ligase (EC 6.3.1.10), no gene assigned.
- ADP + H+ + Adenosyl cobinamide phosphate => ATP + Adenosyl cobinamide in the cytosol. Adenosyl cobinamide kinase (EC 2.7.1.156), no gene assigned.
- Triphosphate + Adenosyl cobinamide => ATP + Cobinamide in the cytosol. ATP:cobinamide Cobeta-adenosyltransferase (EC 2.5.1.17), no gene assigned.
- ADP + Phosphate + H+ + Adenosyl cobinamide => ATP + 1-Aminopropan-2-ol + Adenosylcobyric acid in the cytosol. adenosylcobyric acid:(R)-1-aminopropan-2-ol ligase (ADP-forming) (EC 6.3.1.10), no gene assigned.
- GTP + H+ + Adenosyl cobinamide phosphate <=> PPi + Adenosylcobinamide-GDP in the cytosol. Adenosyl cobinamide phosphate guanyltransferase (EC 2.7.7.62), no gene assigned.
- alpha-Ribazole + Adenosylcobinamide-GDP <=> GMP + Calomide in the cytosol. Adenosylcobalamin 5'-phosphate synthase (EC 2.7.8.26), no gene assigned.
- ATP + Cbl <=> Calomide + Triphosphate in the cytosol. cob(I)alamin adenosyltransferase (EC 2.5.1.17), no gene assigned.
- Triphosphate + Adenosyl cobyrinate diamide => ATP + Cob(I)yrinate diamide in the cytosol. ATP:cob(I)yrinic acid-a,c-diamide Cobeta-adenosyltransferase (EC 2.5.1.17), no gene assigned.
- GDP + H+ + Adenosyl cobinamide phosphate => GTP + Adenosyl cobinamide in the cytosol. rxn04413 (EC 2.7.1.156), no gene assigned.
- 2 S-Adenosyl-L-methionine + CoproporphyrinogenIII <=> 2 CO2 + 2 L-Methionine + ProtoporphyrinogenIX + 2 5'-Deoxyadenosine in the cytosol. coproporphyrinogen-III:S-adenosyl-L-methionine (EC 1.3.99.22), no gene assigned.